One subsystem of AGORA2 Staphylococcus aureus subsp aureus WBG10049, a genome-scale metabolic model of Staphylococcus aureus subsp aureus WBG10049, version 2.01: 6 reactions and 5 genes.

1. Dimethylallyltranstransferase, EC 2.5.1.1
   Dimethylallyl diphosphate + Isopentenyl diphosphate -> Geranyl diphosphate + Diphosphate  (cytosol)
   Genes: unknown gene and SAXG_RS11615 and unknown genes

2. Geranyltranstransferase, EC 2.5.1.10
   Geranyl diphosphate + Isopentenyl diphosphate -> Farnesyl diphosphate + Diphosphate  (cytosol)
   Genes: SAXG_RS11615 and unknown genes

3. farnesyl-diphosphate:farnesyl-diphosphate farnesyltransferase (4,4-diapophytoene forming)
   2 Farnesyl diphosphate -> Dehydrosqualene + 2 Diphosphate  (cytosol)
   Genes: SAXG_RS16465

4. Farnesyltranstransferase, EC 2.5.1.29
   Farnesyl diphosphate + Isopentenyl diphosphate -> 2-trans,6-trans,10-trans-geranylgeranyl diphosphate(3-) + Diphosphate  (cytosol)
   Genes: SAXG_RS11080 or SAXG_RS11090

5. Farnesyltranstransferase (Trans, Trans, Cis-Geranylgeranyl Diphosphate-Generating), EC 2.5.1.-
   Farnesyl diphosphate + Isopentenyl diphosphate -> Diphosphate + trans,trans,cis-Geranylgeranyl diphosphate  (cytosol)
   Genes: SAXG_RS10040

6. (R)-Mevalonate:NADP+ Oxidoreductase (Coa Acylating), EC 1.1.1.34
   CoA + (R)-mevalonate + 2 NADP+ <-> 2 H+ + Hydroxymethylglutaryl-CoA + 2 NADPH  (cytosol)

Genes: SAXG_RS11615, SAXG_RS16465, SAXG_RS11080, SAXG_RS11090, SAXG_RS10040

Subsystem: Cholesterol metabolism